A KEGG organism pathway
Organism: Bacillus cereus E33L (Prokaryotes > Bacteria > Bacilli > Bacillus)
Derived from the reference map by orthology, which does not show that the pathway is active here.

Reaction sequence 1:
1) D-Galactose <=> alpha-D-Galactose (R10619, EC 5.1.3.3). Catalysed by aldose 1-epimerase: galM (pE33L466_0354).
2) alpha-D-Galactose => alpha-D-Galactose 1-phosphate. ATP + alpha-D-Galactose <=> ADP + alpha-D-Galactose 1-phosphate (R01092, EC 2.7.1.6). Catalysed by galactokinase: galK (pE33L466_0355).
3) alpha-D-Galactose 1-phosphate + UDP-glucose <=> UDP-alpha-D-galactose + D-Glucose 1-phosphate. UDP-glucose + alpha-D-Galactose 1-phosphate <=> D-Glucose 1-phosphate + UDP-alpha-D-galactose (R00955, EC 2.7.7.12). Catalysed by UDPglucose--hexose-1-phosphate uridylyltransferase: galT (pE33L466_0356).
4) UDP-alpha-D-galactose <=> UDP-glucose. UDP-glucose <=> UDP-alpha-D-galactose (R00291, EC 5.1.3.2). Catalysed by UDP-glucose 4-epimerase: galE (BCE33L4960), galE (BCE33L5146).

Further reactions:
* D-Tagatose 6-phosphate <=> D-Tagatose 1,6-bisphosphate. D-Tagatose 6-phosphate + ATP <=> D-Tagatose 1,6-bisphosphate + ADP (R03236, EC 2.7.1.11, 2.7.1.144). Catalysed by 6-phosphofructokinase 1: pfk (BCE33L4340); tagatose 6-phosphate kinase: lacC (BCE33L1642).
* D-Tagatose 1,6-bisphosphate <=> Glycerone phosphate + D-Glyceraldehyde 3-phosphate (R01069, EC 4.1.2.40). Catalysed by tagatose 1,6-diphosphate aldolase GatY/KbaY: lacD (BCE33L1641).
* D-Tagatose 6-phosphate <=> D-Tagatose 1,6-bisphosphate. CTP + D-Tagatose 6-phosphate <=> CDP + D-Tagatose 1,6-bisphosphate (R03237, EC 2.7.1.11). Catalysed by 6-phosphofructokinase 1: pfk.
* D-Tagatose 6-phosphate <=> D-Tagatose 1,6-bisphosphate. UTP + D-Tagatose 6-phosphate <=> UDP + D-Tagatose 1,6-bisphosphate (R03238, EC 2.7.1.11). Catalysed by 6-phosphofructokinase 1: pfk.
* D-Tagatose 6-phosphate <=> D-Tagatose 1,6-bisphosphate. ITP + D-Tagatose 6-phosphate <=> IDP + D-Tagatose 1,6-bisphosphate (R03239, EC 2.7.1.11). Catalysed by 6-phosphofructokinase 1: pfk.
* alpha-D-Glucose <=> alpha-D-Glucose 6-phosphate. ATP + alpha-D-Glucose <=> ADP + alpha-D-Glucose 6-phosphate (R01786, EC 2.7.1.2). Catalysed by glucokinase: glcK (BCE33L1643), glcK (BCE33L4014).
* Galactan => D-Galactose. Galactan + H2O <=> D-Galactose + Galactan (R01105, EC 3.2.1.23). Catalysed by beta-galactosidase: bgaC (pE33L466_0350).
* Sucrose => D-Glucose + D-Fructose. Sucrose + H2O <=> D-Fructose + D-Glucose (R00801, EC 3.2.1.10, 3.2.1.20). Catalysed by oligo-1,6-glucosidase: malL (BCE33L3772); alpha-glucosidase: BCE33L0343.
* D-Glucose 1-phosphate <=> UDP-glucose. UTP + D-Glucose 1-phosphate <=> Diphosphate + UDP-glucose (R00289, EC 2.7.7.9). Catalysed by UTP--glucose-1-phosphate uridylyltransferase: gtaB (BCE33L4650).
* D-Glucose 1-phosphate <=> alpha-D-Glucose 6-phosphate (R00959, EC 5.4.2.2). Catalysed by phosphoglucomutase: manB (BCE33L4651).
* D-Galactosamine 6-phosphate => D-Tagatose 6-phosphate. D-Galactosamine 6-phosphate + H2O <=> D-Tagatose 6-phosphate + Ammonia (R08365, EC 3.5.99.-). Catalysed by D-galactosamine 6-phosphate deaminase/isomerase: agaS (BCE33L1639).

This pathway is Galactose metabolism - Bacillus cereus E33L.
KEGG pathway bcz00052
Class: Metabolism > Carbohydrate metabolism

Modules complete in this genome:
* Galactose degradation, Leloir pathway, galactose => alpha-D-glucose-1P (M00632)
* UDP-Gal biosynthesis, Gal => UDP-Gal (M00554)
